One subsystem of 1499684.0 (lanl/friendlyNets), a genome-scale metabolic model of Clostridium jeddahitimonense: 9 reactions and 5 genes.
The model file names no subsystems; reactions are grouped by the subsystem or pathway that their identifiers have in BiGG, VMH, KEGG or MetaCyc, so a group may be only a fragment of its pathway.

reaction | equation | compartment | EC | gene rule | PMID
D-ribulose 5-phosphate formate-lyase (L-3,4-dihydroxybutan-2-one 4-phosphate-forming) | D-Ribulose5-phosphate => Formate + 3-4-dihydroxy-2-butanone4-phosphate + H+ | cytosol | 4.1.99.12 | WP_107001076.1 | -
5-amino-6-(D-ribitylamino)uracil butanedionetransferase | 4--1-D-Ribitylamino-5-aminouracil + 3-4-dihydroxy-2-butanone4-phosphate => 6-7-Dimethyl-8--1-D-ribityllumazine + 2 H2O + Phosphate + H+ | cytosol | 2.5.1.78 | WP_022359479.1 | -
6,7-Dimethyl-8-(1-D-ribityl)lumazine:6,7-dimethyl-8-(1-D-ribityl)lumazine 2,3-butanediyltransferase | H+ + 2 6-7-Dimethyl-8--1-D-ribityllumazine => Riboflavin + 4--1-D-Ribitylamino-5-aminouracil | cytosol | 2.5.1.9 | WP_118471970.1 | -
ATP:riboflavin 5'-phosphotransferase | Riboflavin + ATP => FMN + ADP + H+ | cytosol | 2.7.1.26 | WP_270808750.1 | -
ATP:FMN adenylyltransferase | ATP + FMN => FAD + PPi | cytosol | 2.7.7.2 | WP_270808750.1 | -
GTP 7,8-8,9-dihydrolase (diphosphate-forming) | GTP + 3 H2O => 2,5-Diamino-6-(5'-phosphoribosylamino)-4-pyrimidineone + PPi + Formate + 3 H+ | cytosol | 3.5.4.25 | WP_107001076.1 | -
2,5-Diamino-6-hydroxy-4-(5-phosphoribosylamino)-pyrimidine 2-aminohydrolase | H2O + H+ + 2,5-Diamino-6-(5'-phosphoribosylamino)-4-pyrimidineone => 5-Amino-6--5-phosphoribosylaminouracil + NH3 | cytosol | 3.5.4.26 | WP_118467254.1 | -
5-amino-6-(5-phosphoribitylamino)uracil:NADP+ 1'-oxidoreductase | 5-Amino-6--5-phosphoribitylaminouracil + NADP <=> NADPH + H+ + 5-Amino-6--5-phosphoribosylaminouracil | cytosol | 1.1.1.193 | WP_118467254.1 | -
2,5-diamino-6-ribitylamino-4(3H)-pyrimidinone 5'-phosphate deaminase | 2,5-diamino-6-ribitylamino-4(3H)-pyrimidinone 5'-phosphate + H2O + H+ => NH3 + 5-Amino-6--5-phosphoribitylaminouracil | cytosol | 3.5.4.- | WP_118467254.1 | -

Subsystem: Riboflavin metabolism